BiGGr 562_46749: Alternate Carbon Metabolism
Organism: Escherichia coli (genome 562.46749)
208 reactions and 178 genes.
The model file names no subsystems; reactions are grouped by the subsystem or pathway that their identifiers have in BiGG, VMH, KEGG or MetaCyc, so a group may be only a fragment of its pathway.

1. phosphopentomutase, EC 5.4.2, 5.4.2.2, 5.4.2.7
   alpha-D-ribose 1-phosphate(2-) <=> D-ribofuranose 5-phosphate(2-)  (cytosol)
   Genes: KBHEEJON_04694

2. ribose 5-phosphate phosphatase
   H2O + D-ribofuranose 5-phosphate(2-) => phosphate + D-ribofuranose  (cytosol)
   Genes: KBHEEJON_03769 or KBHEEJON_01146 or KBHEEJON_03967 or KBHEEJON_01535 or KBHEEJON_00048

3. ribokinase, EC 2.7.1.15
   ATP(4-) + D-ribofuranose => ADP(3-) + hydron + D-ribofuranose 5-phosphate(2-)  (cytosol)
   Genes: KBHEEJON_05333

4. Propionate kinase, EC 2.7.2.15
   ADP(3-) + propanoyl phosphate(2-) <=> ATP(4-) + propionate  (cytosol)
   Genes: KBHEEJON_00701

5. xylulokinase, EC 2.7.1.17
   ATP(4-) + D-xylulose => ADP(3-) + hydron + D-xylulose 5-phosphate(2-)  (cytosol)
   Genes: KBHEEJON_04611 or KBHEEJON_00227

6. galactokinase, EC 2.7.1.6
   ATP(4-) + alpha-D-galactose <=> ADP(3-) + alpha-D-galactose 1-phosphate(2-) + hydron  (cytosol)
   Genes: KBHEEJON_03880

7. UDPglucose--hexose-1-phosphate uridylyltransferase, EC 2.7.7.12
   alpha-D-galactose 1-phosphate(2-) + UDP-alpha-D-glucose(2-) <=> D-glucopyranose 1-phosphate(2-) + UDP-alpha-D-galactose(2-)  (cytosol)
   Genes: KBHEEJON_03879

8. phosphoglucomutase, EC 5.4.2.2, 5.4.2.5, 5.4.2.8
   D-glucopyranose 1-phosphate(2-) <=> D-glucopyranose 6-phosphate(2-)  (cytosol)
   Genes: KBHEEJON_01146 or KBHEEJON_03953 or KBHEEJON_02567

9. alpha,alpha-trehalose-phosphate synthase (UDP-forming), EC 2.4.1.15
   D-glucopyranose 6-phosphate(2-) + UDP-alpha-D-glucose(2-) => hydron + alpha,alpha-trehalose 6-phosphate(2-) + UDP(3-)  (cytosol)
   Genes: KBHEEJON_02104

10. Cinnamate dioxygenase, EC 1.14.12.19
   trans-cinnamate + hydron + NADH(2-) + dioxygen => (E)-3-[(5S,6R)-5,6-dihydroxycyclohexa-1,3-dienyl]acrylate + NAD(1-)  (cytosol)
   Genes: KBHEEJON_01293 and KBHEEJON_01297 and KBHEEJON_01295 and KBHEEJON_01296

11. 2,3-dihydroxycinnamate dehydrogenase, EC 1.3.1.87
   (E)-3-[(5S,6R)-5,6-dihydroxycyclohexa-1,3-dienyl]acrylate + NAD(1-) => trans-caffeate + hydron + NADH(2-)  (cytosol)
   Genes: KBHEEJON_01294

12. 2,3-dihydroxycinnamate 1,2-dioxygenase, EC 1.13.11.16
   trans-caffeate + dioxygen => hydron + 2-hydroxy-6-oxonona-2,4,7-trienedioate  (cytosol)
   Genes: KBHEEJON_04278

13. lacaldehyde reductase (S-propane-1,2-diol forming), EC 1.1.1.77
   hydron + (S)-lactaldehyde + NADH(2-) <=> (S)-propane-1,2-diol + NAD(1-)  (cytosol)
   Genes: KBHEEJON_01031

14. aldehyde dehydrogenase (butanal, NAD)
   butanal + H2O + NAD(1-) => butyrate + 2 hydron + NADH(2-)  (cytosol)

15. Acetyl-CoA:butyrate-CoA transferase, EC 2.8.3.8
   acetyl-CoA(4-) + butyrate => acetate + butyryl-CoA(4-)  (cytosol)
   Genes: GAP

16. alcohol dehydrogenase (glycerol), EC 1.1.1.21, 1.1.1.72
   D-glyceraldehyde + hydron + NADH(2-) <=> glycerol + NAD(1-)  (cytosol)
   Genes: KBHEEJON_02789 or KBHEEJON_02960

17. glycerol kinase, EC 2.7.1.30
   ATP(4-) + glycerol => ADP(3-) + sn-glycerol 3-phosphate(2-) + hydron  (cytosol)
   Genes: KBHEEJON_05152

18. glycerol-3-phosphatase, EC 3.1.3.2, 3.1.3.21
   sn-glycerol 3-phosphate(2-) + H2O => glycerol + phosphate  (cytosol)
   Genes: KBHEEJON_03769 or KBHEEJON_03967

19. Glycerol dehydrogenase, EC 1.1.1.6
   glycerol + NAD(1-) => dihydroxyacetone + hydron + NADH(2-)  (cytosol)
   Genes: KBHEEJON_05127

20. Dihydroxyacetone phosphotransferase, EC 2.7.1.121
   dihydroxyacetone + phosphonatoenolpyruvate => glycerone phosphate(2-) + pyruvate  (cytosol)
   Genes: KBHEEJON_02999 and KBHEEJON_03001 and KBHEEJON_01416 and KBHEEJON_01417 and KBHEEJON_03000

21. Rhamnulose-1-phosphate aldolase, EC 4.1.2.19
   L-rhamnulose 1-phosphate(2-) <=> glycerone phosphate(2-) + (S)-lactaldehyde  (cytosol)
   Genes: KBHEEJON_05176

22. Tagatose-bisphosphate aldolase, EC 4.1.2.40
   D-tagatofuranose 1,6-bisphosphate(4-) <=> glycerone phosphate(2-) + glyceraldehyde 3-phosphate(2-)  (cytosol)
   Genes: (KBHEEJON_00687 and KBHEEJON_00680) or (KBHEEJON_01817 and KBHEEJON_01816)

23. glycerol-3-phosphate dehydrogenase (NADP), EC 1.1.1.94
   sn-glycerol 3-phosphate(2-) + NADP(3-) <=> glycerone phosphate(2-) + hydron + NADPH(4-)  (cytosol)
   Genes: KBHEEJON_00188

24. L-fuculose 1-phosphate aldolase, EC 4.1.2.17
   L-fuculose 1-phosphate(2-) <=> glycerone phosphate(2-) + (S)-lactaldehyde  (cytosol)
   Genes: KBHEEJON_01030

25. alkaline phosphatase, EC 3.1.3, 3.1.3.1, 3.1.3.2
   glycerone phosphate(2-) + H2O => dihydroxyacetone + phosphate  (cytosol)
   Genes: KBHEEJON_01146

26. lactaldehyde dehydrogenase, EC 1.2.1.22
   H2O + (S)-lactaldehyde + NAD(1-) => 2 hydron + (S)-lactate + NADH(2-)  (cytosol)
   Genes: KBHEEJON_02854

27. sorbitol-6-phosphate dehydrogenase, EC 1.1.1.140
   NAD(1-) + D-glucitol 6-phosphate(2-) <=> beta-D-fructofuranose 6-phosphate(2-) + hydron + NADH(2-)  (cytosol)
   Genes: KBHEEJON_01130

28. mannose-6-phosphate isomerase, EC 5.3.1.8
   alpha-D-mannose 6-phosphate(2-) <=> beta-D-fructofuranose 6-phosphate(2-)  (cytosol)
   Genes: KBHEEJON_02395

29. mannitol-1-phosphate 5-dehydrogenase, EC 1.1.1.17
   D-mannitol 1-phosphate(2-) + NAD(1-) <=> beta-D-fructofuranose 6-phosphate(2-) + hydron + NADH(2-)  (cytosol)
   Genes: KBHEEJON_00199

30. D-fructose 6-phosphate phosphatase
   beta-D-fructofuranose 6-phosphate(2-) + H2O => beta-D-fructofuranose + phosphate  (cytosol)
   Genes: KBHEEJON_03769 or KBHEEJON_00048 or KBHEEJON_01146 or KBHEEJON_01535 or KBHEEJON_05257

31. xylose isomerase, EC 5.3.1.5
   D-glucopyranose <=> beta-D-fructofuranose  (cytosol)
   Genes: KBHEEJON_00226

32. hexokinase (D-fructose:ATP), EC 2.7.1.1, 2.7.1.4
   ATP(4-) + beta-D-fructofuranose => ADP(3-) + beta-D-fructofuranose 6-phosphate(2-) + hydron  (cytosol)
   Genes: KBHEEJON_04234

33. Allulose 6-phosphate epimerase, EC 5.1.3, 5.1.3.-
   D-psicose 6-phosphate(2-) <=> beta-D-fructofuranose 6-phosphate(2-)  (cytosol)
   Genes: GAP

34. Galactitol-1-phosphate dehydrogenase, EC 1.1.1.251, 1.1.1.
   galactitol 1-phosphate(2-) + NAD(1-) <=> hydron + NADH(2-) + D-tagatopyranose 1-phosphate(2-)  (cytosol)
   Genes: KBHEEJON_01821

35. Mannonate oxidoreductase, EC 1.1.1.57
   D-mannonate + NAD(1-) <=> D-fructofuranuronate + hydron + NADH(2-)  (cytosol)
   Genes: KBHEEJON_02668

36. glucuronate isomerase (D-glucuronate), EC 5.3.1.12
   D-glucopyranuronate <=> D-fructofuranuronate  (cytosol)
   Genes: KBHEEJON_00722

37. tagaturonate reductase, EC 1.1.1.58
   D-altronate + NAD(1-) <=> hydron + NADH(2-) + D-tagaturonate  (cytosol)
   Genes: KBHEEJON_02747

38. 2-dehydro-L-gulonate reductase (NADH)
   2-dehydro-L-idonate + hydron + NADH(2-) => L-idonate + NAD(1-)  (cytosol)
   Genes: KBHEEJON_00238

39. L-idonate 5-dehydrogenase, EC 1.1.1.264, 1.1.1.366
   5-dehydro-D-gluconate + hydron + NADH(2-) <=> L-idonate + NAD(1-)  (cytosol)
   Genes: GAP

40. 2,3-dihydroxyphenylpropionate dehydrogenase, EC 1.3.1.87
   3-(cis-5,6-dihydroxycyclohexa-1,3-dienyl)propanoate + NAD(1-) => 3-(2,3-dihydroxyphenyl)propanoate + hydron + NADH(2-)  (cytosol)
   Genes: KBHEEJON_01294

41. 2,3-dihydroxypheylpropionate 1,2-dioxygenase, EC 1.13.11.16
   3-(2,3-dihydroxyphenyl)propanoate + dioxygen => hydron + 2-hydroxy-6-oxonona-2,4-dienedioate  (cytosol)
   Genes: KBHEEJON_04278

42. 2,5-diketo-D-gluconate reductase (NADPH), EC 1.1.1, 1.1.1.215
   2,5-didehydro-D-gluconate + hydron + NADPH(4-) => 5-dehydro-D-gluconate + NADP(3-)  (cytosol)
   Genes: KBHEEJON_00238

43. 5-keto-D-gluconate 5-reductase
   D-gluconate + NAD(1-) <=> 5-dehydro-D-gluconate + hydron + NADH(2-)  (cytosol)
   Genes: KBHEEJON_00987

44. L-indonate 5-dehydrogenase (NADP), EC 1.1.1.264
   5-dehydro-D-gluconate + hydron + NADPH(4-) => L-idonate + NADP(3-)  (cytosol)
   Genes: GAP

45. aldehyde dehydrogenase (acetaldehyde, NADP), EC 1.2.1.-, 1.2.1.4, 1.2.1.5
   acetaldehyde + H2O + NADP(3-) => acetate + 2 hydron + NADPH(4-)  (cytosol)
   Genes: KBHEEJON_00210 or KBHEEJON_00800 or KBHEEJON_00806 or KBHEEJON_04123 or KBHEEJON_04798

46. 2-dehydro-L-gulonate reductase (NADPH)
   2-dehydro-L-idonate + hydron + NADPH(4-) => L-idonate + NADP(3-)  (cytosol)
   Genes: KBHEEJON_00238

47. gamma-glutamyl-gamma aminobutyric acid dehydrogenase, EC 1.2.1.-
   gamma-glutamyl-gamma-aminobutyraldehyde + H2O + NADP(3-) <=> 4-(L-gamma-glutamylamino)butanoate + 2 hydron + NADPH(4-)  (cytosol)
   Genes: KBHEEJON_02548

48. gamma-glutamyl-gamma-aminobutyric acid hydrolase, EC 3.5.1.94
   4-(L-gamma-glutamylamino)butanoate + H2O => gamma-aminobutyric acid + L-glutamate(1-)  (cytosol)
   Genes: KBHEEJON_02546

49. gamma glutamyl putrescine synthase, EC 6.3.1.11
   ATP(4-) + L-glutamate(1-) + 1,4-butanediammonium => ADP(3-) + gamma-L-glutamylputrescinium(1+) + hydron + phosphate  (cytosol)
   Genes: KBHEEJON_02545

50. gamma glutamyl putrescine oxidase
   gamma-L-glutamylputrescinium(1+) + H2O + dioxygen => gamma-glutamyl-gamma-aminobutyraldehyde + hydrogen peroxide + ammonium  (cytosol)
   Genes: KBHEEJON_02549

51. Hydroxypyruvate reductase (NADPH), EC 1.1.1, 1.1.1.79, 1.1.1.81
   hydron + 3-hydroxypyruvate + NADPH(4-) => D-glycerate + NADP(3-)  (cytosol)
   Genes: KBHEEJON_03277 or KBHEEJON_00238

52. aldehyde dehydrogenase (propanal, NADP)
   H2O + NADP(3-) + propanal => 2 hydron + NADPH(4-) + propionate  (cytosol)
   Genes: KBHEEJON_00210 or KBHEEJON_04798 or KBHEEJON_00800

53. 3-keto-L-gulonate 6-phosphate decarboxylase, EC 4.1.1.85
   3-dehydro-L-gulonate 6-phosphate + hydron => CO2 + L-xylulose 5-phosphate(2-)  (cytosol)
   Genes: KBHEEJON_04862

54. L-xylulose 5-phosphate 3-epimerase, EC 5.-.-.-, 5.1.3.22
   L-xylulose 5-phosphate(2-) => L-ribulose 5-phosphate(2-)  (cytosol)
   Genes: KBHEEJON_04861

55. L-ribulose-phosphate 4-epimerase, EC 5.1.3.4
   L-ribulose 5-phosphate(2-) <=> D-xylulose 5-phosphate(2-)  (cytosol)
   Genes: KBHEEJON_04613 or KBHEEJON_04860

56. 2,5-diketo-D-gluconate reductase
   2,5-didehydro-D-gluconate + hydron + NADPH(4-) => 2-dehydro-L-idonate + NADP(3-)  (cytosol)
   Genes: KBHEEJON_00799 or KBHEEJON_04470

57. 2-Dehydro-L-gulonate reductase to gluconate (NADH)
   2-dehydro-L-idonate + hydron + NADH(2-) => D-gluconate + NAD(1-)  (cytosol)
   Genes: KBHEEJON_00238

58. ureidoglycolate dehydrogenase, EC 1.1.1.154, 1.1.1.350
   NAD(1-) + (-)-ureidoglycolate => hydron + NADH(2-) + oxalurate  (cytosol)
   Genes: KBHEEJON_04102

59. 3-(3-hydroxy-phenyl)propionate hydroxylase, EC 1.14.13.127
   3-(3-hydroxyphenyl)propanoate + hydron + NADH(2-) + dioxygen => 3-(2,3-dihydroxyphenyl)propanoate + H2O + NAD(1-)  (cytosol)
   Genes: KBHEEJON_04279

60. malate decarboxylating oxidoreductase (decarboxylating), EC 1.1.1.83
   (R)-malate(2-) + NAD(1-) => CO2 + NADH(2-) + pyruvate  (cytosol)
   Genes: KBHEEJON_02202

61. Hydroxypyruvate reductase (NADH), EC 1.1.1.26, 1.1.1.29, 1.1.1.81
   hydron + 3-hydroxypyruvate + NADH(2-) => D-glycerate + NAD(1-)  (cytosol)
   Genes: KBHEEJON_03277 or KBHEEJON_00238

62. L-galactonate oxidoreductase, EC 1.1.1.
   L-galactonate + NAD(1-) => hydron + NADH(2-) + D-tagaturonate  (cytosol)
   Genes: KBHEEJON_04720

63. Phenylpropanoate Dioxygenase, EC 1.14.12.19
   hydron + NADH(2-) + dioxygen + 3-phenylpropionate => 3-(cis-5,6-dihydroxycyclohexa-1,3-dienyl)propanoate + NAD(1-)  (cytosol)
   Genes: KBHEEJON_01293 and KBHEEJON_01297 and KBHEEJON_01295 and KBHEEJON_01296

64. 7-?-hydroxysteroid dehydrogenase
   Cholate c + NAD(1-) => 3alpha,12alpha-dihydroxy-7-oxo-5beta-cholanate + hydron + NADH(2-)  (cytosol)
   Genes: KBHEEJON_02387

65. 3-hydroxycinnamate hydroxylase, EC 1.14.13.127
   trans-3-coumarate + hydron + NADH(2-) + dioxygen => trans-caffeate + H2O + NAD(1-)  (cytosol)
   Genes: KBHEEJON_04279

66. 3-Hydroxypropanal Dehydrogenase
   3-hydroxypropanal + H2O + NAD(1-) => 3-hydroxypropionate + 2 hydron + NADH(2-)  (cytosol)
   Genes: KBHEEJON_02548

67. Propane-1,2-diol:NADP+ 1-oxidoreductase, EC 1.1.1
   hydron + (R)-lactaldehyde + NADPH(4-) => (R)-propane-1,2-diol + NADP(3-)  (cytosol)
   Genes: KBHEEJON_04302

68. 1,3-propanediol dehydrogenase
   3-hydroxypropanal + hydron + NADPH(4-) <=> propane-1,3-diol + NADP(3-)  (cytosol)
   Genes: KBHEEJON_00800

69. acrylyl-CoA reductase, EC 1.3.1.-, 1.3.1.84
   NADP(3-) + propionyl-CoA(4-) <=> hydron + NADPH(4-) + acryloyl-CoA(4-)  (cytosol)
   Genes: KBHEEJON_00567

70. Methylmalonyl-CoA decarboxylase, EC 4.1.1.41, 4.1.1.9
   hydron + (S)-methylmalonyl-CoA(5-) => CO2 + propionyl-CoA(4-)  (cytosol)
   Genes: KBHEEJON_00894

71. Propanoyl-CoA: succinate CoA-transferase, EC 2.8.3.1
   propionyl-CoA(4-) + succinate(2-) => propionate + succinyl-CoA(5-)  (cytosol)
   Genes: KBHEEJON_00893

72. acetate-CoA ligase (ADP-forming), EC 6.2.1.13
   ATP(4-) + coenzyme A(4-) + propionate => ADP(3-) + phosphate + propionyl-CoA(4-)  (cytosol)
   Genes: KBHEEJON_04993 or KBHEEJON_04293

73. Phosphate acetyltransferase, EC 2.3.1.222, 2.3.1.8
   phosphate + propionyl-CoA(4-) => coenzyme A(4-) + propanoyl phosphate(2-)  (cytosol)
   Genes: KBHEEJON_01531

74. maltose O-acetyltransferase, EC 2.3.1.79
   acetyl-CoA(4-) + maltose <=> 1-O-acetylmaltose + coenzyme A(4-)  (cytosol)
   Genes: KBHEEJON_04167

75. D-glucose O-acetyltransferase, EC 2.3.1.79
   acetyl-CoA(4-) + D-glucopyranose <=> 6-O-acetyl-beta-D-glucose + coenzyme A(4-)  (cytosol)
   Genes: KBHEEJON_04167

76. 2-Oxobutanoate formate lyase, EC 2.3.1, 2.3.1.54
   2-oxobutanoate + coenzyme A(4-) => formate + propionyl-CoA(4-)  (cytosol)
   Genes: (KBHEEJON_03681 and KBHEEJON_03680 and KBHEEJON_01255) or (KBHEEJON_03681 and KBHEEJON_03680) or (KBHEEJON_03681 and KBHEEJON_00702)

77. Formyl-CoA Transferase, EC 2.8.3.16
   formyl-CoA(4-) + oxalate(2-) <=> formate + oxalyl-CoA(5-)  (cytosol)
   Genes: KBHEEJON_01457

78. Oxalyl-CoA decarboxylase, EC 4.1.1.8
   hydron + oxalyl-CoA(5-) => CO2 + formyl-CoA(4-)  (cytosol)
   Genes: KBHEEJON_01458

79. 2-methylcitrate synthase, EC 2.3.3.5
   H2O + oxaloacetate(2-) + propionyl-CoA(4-) => 2-methylcitrate(3-) + coenzyme A(4-) + hydron  (cytosol)
   Genes: KBHEEJON_04295

80. 2-methylcitrate dehydratase, EC 4.2.1.79
   2-methylcitrate(3-) => (Z)-but-2-ene-1,2,3-tricarboxylate + H2O  (cytosol)
   Genes: KBHEEJON_04294

81. 2-methylisocitrate dehydratase, EC 4.2.1.99
   (Z)-but-2-ene-1,2,3-tricarboxylate + H2O <=> (2S,3R)-3-hydroxybutane-1,2,3-tricarboxylate  (cytosol)
   Genes: KBHEEJON_04559

82. methylisocitrate lyase, EC 4.1.3.30
   (2S,3R)-3-hydroxybutane-1,2,3-tricarboxylate <=> pyruvate + succinate(2-)  (cytosol)
   Genes: KBHEEJON_04296

83. 2-keto-3-deoxy-L-rhamnonate aldolase
   2-dehydro-3-deoxy-L-rhamnonate <=> (S)-lactaldehyde + pyruvate  (cytosol)
   Genes: KBHEEJON_01583

84. lacaldehyde reductase (S-propane-1,2-diol forming)
   hydron + (S)-lactaldehyde + NADPH(4-) => (S)-propane-1,2-diol + NADP(3-)  (cytosol)
   Genes: KBHEEJON_04302

85. oxepin-CoA hydrolase/ 3-oxo-5,6-dehydrosuberyl-CoA semialdehyde dehydrogenase (NADP+)
   2-oxepin-2(3H)-ylideneacetyl-CoA(4-) + 2 H2O + NADP(3-) => 3-oxo-5,6-dehydrosuberyl-CoA(5-) + 2 hydron + NADPH(4-)  (cytosol)
   Genes: GAP

86. 3-oxo-5,6-dehydrosuberyl-CoA thiolase, EC 2.3.1.223
   3-oxo-5,6-dehydrosuberyl-CoA(5-) + coenzyme A(4-) => 2,3-didehydroadipoyl-CoA(5-) + acetyl-CoA(4-)  (cytosol)
   Genes: GAP

87. 2,3-dehydroadipyl-CoA hydratase, EC 4.2.1.17
   2,3-didehydroadipoyl-CoA(5-) + H2O <=> (3S)-hydroxyadipyl-CoA(5-)  (cytosol)
   Genes: GAP

88. 3-hydroxyadipyl-CoA dehydrogenase (NAD+), EC 1.1.1.157, 1.1.1.35
   (3S)-hydroxyadipyl-CoA(5-) + NAD(1-) <=> hydron + NADH(2-) + 3-oxoadipyl-CoA(5-)  (cytosol)
   Genes: GAP

89. 2,5-diketo-D-gluconate reductase (NADH)
   2,5-didehydro-D-gluconate + hydron + NADH(2-) => 5-dehydro-D-gluconate + NAD(1-)  (cytosol)
   Genes: KBHEEJON_00238

90. 5-dehydro-D-gluconate reductase, EC 1.1.1, 1.1.1.69
   5-dehydro-D-gluconate + hydron + NADPH(4-) => D-gluconate + NADP(3-)  (cytosol)
   Genes: GAP

91. aldehyde dehydrogenase (phenylacetaldehyde, NAD), EC 1.2.1.39, 1.2.1.5
   H2O + NAD(1-) + phenylacetaldehyde <=> 2 hydron + NADH(2-) + phenylacetate  (cytosol)
   Genes: GAP

92. 2-Dehydro-L-gulonate reductase to gluconate (NADPH)
   2-dehydro-L-idonate + hydron + NADPH(4-) => D-gluconate + NADP(3-)  (cytosol)
   Genes: KBHEEJON_00238

93. NADPH-dependent curcumin reductase
   curcumin + hydron + NADPH(4-) => dihydrocurcumin + NADP(3-)  (cytosol)
   Genes: KBHEEJON_02823

94. NADPH-dependent dihydrocurcumin reductase
   dihydrocurcumin + hydron + NADPH(4-) => NADP(3-) + tetrahydrocurcumin  (cytosol)
   Genes: KBHEEJON_02823

95. 3-sulfolactaldehyde reductase
   hydron + NADH(2-) + 3-sulfolactaldehyde(1-) => 3-sulfopropanediol(1-) + NAD(1-)  (cytosol)
   Genes: KBHEEJON_05201

96. myo-Inositol:oxygen oxidoreductase, EC 1.13.99.1
   myo-inositol + dioxygen <=> D-glucopyranuronate + H2O + hydron  (cytosol)
   Genes: KBHEEJON_00322

97. 2,3 dioxo-L-gulonate reductase, EC 1.1.1.130
   2,3-diketogulonate + hydron + NADH(2-) => 3-dehydro-L-gulonate + NAD(1-)  (cytosol)
   Genes: GAP

98. 3-keto-L-gulonate kinase, EC 2.7.1.53
   3-dehydro-L-gulonate + ATP(4-) => 3-dehydro-L-gulonate 6-phosphate + ADP(3-) + hydron  (cytosol)
   Genes: GAP

99. ring 1,2-phenylacetyl-CoA epoxidase (NADPH)
   hydron + NADPH(4-) + dioxygen + phenylacetyl-CoA(4-) => H2O + NADP(3-) + 2-(1,2-epoxy-1,2-dihydrophenyl)acetyl-CoA(4-)  (cytosol)
   Genes: GAP

100. ring 1,2-epoxyphenylacetyl-CoA isomerase (oxepin-CoA forming)
   2-(1,2-epoxy-1,2-dihydrophenyl)acetyl-CoA(4-) <=> 2-oxepin-2(3H)-ylideneacetyl-CoA(4-)  (cytosol)
   Genes: GAP

101. phenylacetate-CoA ligase, EC 6.2.1.30
   ATP(4-) + coenzyme A(4-) + phenylacetate => adenosine 5'-monophosphate(2-) + phenylacetyl-CoA(4-) + diphosphate(3-)  (cytosol)
   Genes: GAP

102. phenylacetyl-CoA thioesterase
   H2O + phenylacetyl-CoA(4-) => coenzyme A(4-) + hydron + phenylacetate  (cytosol)
   Genes: GAP

103. acetyl-CoA:acetoacetyl-CoA transferase, EC 2.8.3.8, 2.8.3.9
   acetoacetate + acetyl-CoA(4-) => acetoacetyl-CoA(4-) + acetate  (cytosol)
   Genes: KBHEEJON_02309

104. Acetyl-CoA:hexanoate-CoA transferase, EC 2.8.3.8
   acetyl-CoA(4-) + hexanoate => acetate + hexanoyl-CoA(4-)  (cytosol)
   Genes: GAP

105. 2-dehydro-3-deoxy-6-phosphogalactonate aldolase, EC 4.1.2.21, 4.1.2.55
   6-phosphonato-2-dehydro-3-deoxy-D-galactate(3-) <=> glyceraldehyde 3-phosphate(2-) + pyruvate  (cytosol)
   Genes: GAP

106. Glyceraldehyde-3-phosphate phosphatase
   glyceraldehyde 3-phosphate(2-) + H2O => D-glyceraldehyde + phosphate  (cytosol)
   Genes: KBHEEJON_02276

107. 2-dehydro-3-deoxy-D-arabinonate Aldolase
   2-dehydro-3-deoxy-D-arabinonate <=> (Z)-1,2-ethenediol + pyruvate  (cytosol)
   Genes: GAP

108. Methylmalonyl-CoA mutase
   succinyl-CoA(5-) => (S)-methylmalonyl-CoA(5-)  (cytosol)
   Genes: KBHEEJON_00896

109. glucuronate isomerase (D-galacturonate), EC 5.3.1.12
   aldehydo-D-galacturonate <=> D-tagaturonate  (cytosol)
   Genes: KBHEEJON_00722

110. 2-hydroxy-6-ketonona-2,4-dienedioic acid hydrolase, EC 3.7.1.14
   H2O + 2-hydroxy-6-oxonona-2,4-dienedioate => hydron + 2-oxopent-4-enoate + succinate(2-)  (cytosol)
   Genes: KBHEEJON_04277

111. 2-oxopent-4-enoate hydratase, EC 4.2.1.80
   H2O + 2-oxopent-4-enoate => (S)-4-hydroxy-2-oxopentanoate  (cytosol)
   Genes: KBHEEJON_04276

112. 4-hydroxy-2-oxopentanoate aldolase, EC 4.1.2, 4.1.2.n4, 4.1.3.39
   (S)-4-hydroxy-2-oxopentanoate => acetaldehyde + pyruvate  (cytosol)
   Genes: KBHEEJON_04274

113. 2-hydroxy-6-ketononotrienedioate hydrolase, EC 3.7.1.14
   H2O + 2-hydroxy-6-oxonona-2,4,7-trienedioate => fumarate(2-) + hydron + 2-oxopent-4-enoate  (cytosol)
   Genes: KBHEEJON_04277

114. trehalose-6-phosphate hydrolase, EC 3.2.1.122, 3.2.1.93
   H2O + alpha,alpha-trehalose 6-phosphate(2-) => D-glucopyranose 6-phosphate(2-) + D-glucopyranose  (cytosol)
   Genes: KBHEEJON_04820

115. Fructoselysine phosphate deglycase
   fructoselysine 6-phosphate(1-) + H2O <=> D-glucopyranose 6-phosphate(2-) + L-lysinium(1+)  (cytosol)
   Genes: KBHEEJON_00461

116. trehalose-phosphatase, EC 3.1.3.12
   H2O + alpha,alpha-trehalose 6-phosphate(2-) => phosphate + alpha,alpha-trehalose  (cytosol)
   Genes: KBHEEJON_02103

117. alpha,alpha-trehalase, EC 3.2.1.28
   H2O + alpha,alpha-trehalose => 2 D-glucopyranose  (cytosol)
   Genes: KBHEEJON_00281

118. UDPglucose 4-epimerase, EC 5.1.3.2
   UDP-alpha-D-glucose(2-) <=> UDP-alpha-D-galactose(2-)  (cytosol)
   Genes: KBHEEJON_03878

119. hexokinase (D-mannose:ATP), EC 2.7.1.1, 2.7.1.7
   ATP(4-) + D-mannopyranose => ADP(3-) + hydron + alpha-D-mannose 6-phosphate(2-)  (cytosol)

120. phosphomannomutase, EC 5.4.2.8
   alpha-D-mannose 1-phosphate(2-) <=> alpha-D-mannose 6-phosphate(2-)  (cytosol)
   Genes: KBHEEJON_01878

121. mannose 6-phosphate phosphatase
   H2O + alpha-D-mannose 6-phosphate(2-) => D-mannopyranose + phosphate  (cytosol)
   Genes: KBHEEJON_03769 or KBHEEJON_02276 or KBHEEJON_00048 or KBHEEJON_05257

122. L-ribulokinase (L-ribulose), EC 2.7.1.16
   ATP(4-) + L-ribulose => ADP(3-) + hydron + L-ribulose 5-phosphate(2-)  (cytosol)
   Genes: KBHEEJON_04611

123. 2-dehydro-3-deoxygluconokinase, EC 2.7.1.178, 2.7.1.45
   2-dehydro-3-deoxy-D-gluconate + ATP(4-) => 2-dehydro-3-deoxy-6-phosphonato-D-gluconate(3-) + ADP(3-) + hydron  (cytosol)
   Genes: KBHEEJON_00274

124. fructose-1-phosphate kinase, EC 2.7.1.56
   ATP(4-) + beta-D-fructofuranose 1-phosphate(2-) => ADP(3-) + beta-D-fructofuranose 1,6-bisphosphate(4-) + hydron  (cytosol)
   Genes: KBHEEJON_01657

125. L-fuculokinase, EC 2.7.1.51
   ATP(4-) + L-fuculose => ADP(3-) + L-fuculose 1-phosphate(2-) + hydron  (cytosol)
   Genes: KBHEEJON_01027

126. N-acetyl-D-mannosamine kinase, EC 2.7.1.60
   N-acetyl-D-mannosamine + ATP(4-) => N-acetyl-D-mannopyranosamine 6-phosphate(2-) + ADP(3-) + hydron  (cytosol)
   Genes: KBHEEJON_00597

127. N-acetylmannosamine 6-phosphate epimerase, EC 5.1.3.9
   N-acetyl-D-mannopyranosamine 6-phosphate(2-) <=> N-acetyl-D-glucosamine 6-phosphate(2-)  (cytosol)
   Genes: KBHEEJON_00596

128. N-acetylglucosamine-6-phosphate deacetylase, EC 3.5.1.25
   N-acetyl-D-glucosamine 6-phosphate(2-) + H2O => acetate + alpha-D-glucosamine 6-phosphate(1-)  (cytosol)
   Genes: KBHEEJON_03965

129. glucosamine-6-phosphate deaminase, EC 3.5.99.6
   alpha-D-glucosamine 6-phosphate(1-) + H2O => beta-D-fructofuranose 6-phosphate(2-) + ammonium  (cytosol)
   Genes: KBHEEJON_03964

130. Fructoselysine Kinase
   ATP(4-) + fructosyllysine(1+) => ADP(3-) + fructoselysine 6-phosphate(1-) + hydron  (cytosol)
   Genes: KBHEEJON_00459

131. ribose 1-phosphokinase
   ATP(4-) + alpha-D-ribose 1-phosphate(2-) => ADP(3-) + hydron + alpha-D-ribose 1,5-bisphosphate(4-)  (cytosol)

132. ribose-1,5-bisphosphokinase, EC 2.7.4.23
   ATP(4-) + alpha-D-ribose 1,5-bisphosphate(4-) => ADP(3-) + 5-O-phosphonato-alpha-D-ribofuranosyl diphosphate(5-)  (cytosol)
   Genes: KBHEEJON_04965

133. rhamnulokinase, EC 2.7.1.5
   ATP(4-) + L-rhamnulose => ADP(3-) + hydron + L-rhamnulose 1-phosphate(2-)  (cytosol)
   Genes: KBHEEJON_05174

134. L-xylulokinase, EC 2.7.1.53
   ATP(4-) + L-xylulose => ADP(3-) + hydron + L-xylulose 5-phosphate(2-)  (cytosol)
   Genes: KBHEEJON_04611

135. 6-deoxy-6-sulfofructose kinase
   ATP(4-) + 6-deoxy-6-sulfo-D-fructofuranose(1-) => ADP(3-) + hydron + 6-deoxy-6-sulfo-D-fructofuranose 1-phosphate(3-)  (cytosol)
   Genes: KBHEEJON_05200

136. 6-deoxy-6-sulfofructose-1-phosphate aldolase
   6-deoxy-6-sulfo-D-fructofuranose 1-phosphate(3-) => glycerone phosphate(2-) + 3-sulfolactaldehyde(1-)  (cytosol)
   Genes: KBHEEJON_05202

137. ?-D-ribose 1-methylphosphonate 5-triphosphate synthase
   ATP(4-) + methylphosphonate(1-) => adenine + alpha-D-ribose 1-methylphosphonate 5-triphosphate(5-)  (cytosol)
   Genes: KBHEEJON_04963 and KBHEEJON_04959 and KBHEEJON_04960 and KBHEEJON_04958

138. RPnTP hydrolase
   H2O + alpha-D-ribose 1-methylphosphonate 5-triphosphate(5-) => hydron + diphosphate(3-) + alpha-D-ribose 1-methylphosphonate 5-phosphate(3-)  (cytosol)
   Genes: KBHEEJON_04964

139. carbon-phosphorous lyase
   alpha-D-ribose 1-methylphosphonate 5-phosphate(3-) => methane + 5-phosphonato-alpha-D-ribose cyclic-1,2-phosphate(3-)  (cytosol)
   Genes: KBHEEJON_04961

140. 5-phospho-?-D-ribosyl 1,2-cyclic phosphate phosphodiesterase
   H2O + 5-phosphonato-alpha-D-ribose cyclic-1,2-phosphate(3-) => hydron + alpha-D-ribose 1,5-bisphosphate(4-)  (cytosol)
   Genes: KBHEEJON_04967

141. 2-dehydro-3-deoxygalactonokinase, EC 2.7.1.178, 2.7.1.58
   2-dehydro-3-deoxy-D-galactonate + ATP(4-) => 6-phosphonato-2-dehydro-3-deoxy-D-galactate(3-) + ADP(3-) + hydron  (cytosol)
   Genes: GAP

142. Allose kinase, EC 2.7.1.55
   aldehydo-D-allose + ATP(4-) => ADP(3-) + D-allose 6-phosphate(2-) + hydron  (cytosol)
   Genes: GAP

143. Allose 6-phosphate isomerase, EC 5.3.1.6
   D-allose 6-phosphate(2-) <=> D-psicose 6-phosphate(2-)  (cytosol)
   Genes: GAP

144. arabinose-5-phosphate isomerase, EC 5.3.1.13
   D-ribulose 5-phosphate(2-) <=> aldehydo-D-arabinose 5-phosphate(2-)  (cytosol)
   Genes: KBHEEJON_00616 or KBHEEJON_01127

145. L-rhamnose isomerase, EC 5.3.1.14
   L-rhamnopyranose <=> L-rhamnulose  (cytosol)
   Genes: KBHEEJON_05175

146. L(+)-tartrate dehydratase, EC 4.2.1.32
   L-tartrate(2-) => H2O + oxaloacetate(2-)  (cytosol)
   Genes: KBHEEJON_00752 and KBHEEJON_00753

147. D-mannonate hydrolyase, EC 4.2.1.8
   D-mannonate => 2-dehydro-3-deoxy-D-gluconate + H2O  (cytosol)
   Genes: KBHEEJON_04760

148. altronate hydrolase, EC 4.2.1.7
   D-altronate => 2-dehydro-3-deoxy-D-gluconate + H2O  (cytosol)
   Genes: KBHEEJON_00723

149. b-galactosidase, EC 3.2.1.108, 3.2.1.23
   H2O + lactose => alpha-D-galactose + D-glucopyranose  (cytosol)
   Genes: KBHEEJON_04284

150. xylose isomerase, EC 5.3.1.5
   D-xylopyranose <=> D-xylulose  (cytosol)
   Genes: KBHEEJON_00226

151. Phosphoglycolate phosphatase, EC 3.1.3.18
   2-phosphonatoglycolate(3-) + H2O => glycolate + phosphate  (cytosol)
   Genes: KBHEEJON_00455

152. Glycolate oxidase
   glycolate + ubiquinone-8 => glyoxylate + ubiquinol-8  (cytosol)
   Genes: GAP

153. Glycolate oxidase
   glycolate + menaquinone-8 => glyoxylate + menaquinol-8  (cytosol)
   Genes: GAP

154. Glycolate oxidase
   2-demethylmenaquinone-8 + glycolate => 2-demethylmenaquinol-8 + glyoxylate  (cytosol)
   Genes: GAP

155. adenosine hydrolase, EC 3.2.2.1, 3.2.2.7, 3.2.2.8
   adenosine + H2O => adenine + D-ribofuranose  (cytosol)
   Genes: KBHEEJON_04646

156. L-arabinose isomerase, EC 5.3.1.4, 5.3.1.5
   aldehydo-L-arabinose <=> L-ribulose  (cytosol)
   Genes: KBHEEJON_04612

157. L-fucose isomerase, EC 5.3.1.3
   alpha-L-fucose <=> L-fuculose  (cytosol)
   Genes: KBHEEJON_01028

158. N-acetylmuramate 6-phosphate hydrolase, EC 4.2.1.126
   N-acetyl-beta-muramate 6-phosphate + H2O => N-acetyl-D-glucosamine 6-phosphate(2-) + (R)-lactate  (cytosol)
   Genes: KBHEEJON_01405

159. Cytidine hydrolase, EC 3.2.2.3, 3.2.2.8
   cytidine + H2O => cytosine + D-ribofuranose  (cytosol)
   Genes: KBHEEJON_01663 or KBHEEJON_03986 or KBHEEJON_04646

160. Taurine dioxygenase, EC 1.14.11.17
   2-oxoglutarate(2-) + dioxygen + taurine => ammonioacetaldehyde + CO2 + hydron + sulfite + succinate(2-)  (cytosol)
   Genes: KBHEEJON_04258

161. phosphopentomutase 2 (deoxyribose), EC 5.4.2.7
   2-deoxy-alpha-D-ribose 1-phosphate(2-) <=> 2-deoxy-D-ribofuranose 5-phosphate(2-)  (cytosol)
   Genes: KBHEEJON_04694

162. deoxyribose-phosphate aldolase, EC 4.1.2.4
   2-deoxy-D-ribofuranose 5-phosphate(2-) => acetaldehyde + glyceraldehyde 3-phosphate(2-)  (cytosol)
   Genes: KBHEEJON_04696

163. N-Acetylneuraminate lyase, EC 4.1.3.3
   N-acetyl-beta-neuraminate => N-acetyl-D-mannosamine + pyruvate  (cytosol)
   Genes: KBHEEJON_00594

164. glucarate dehydratase, EC 4.2.1.40
   D-glucarate(2-) => 5-dehydro-4-deoxy-D-glucarate(2-) + H2O  (cytosol)
   Genes: KBHEEJON_01043 or KBHEEJON_01044

165. 5-dehydro-4-deoxyglucarate aldolase, EC 4.1.2.20
   5-dehydro-4-deoxy-D-glucarate(2-) => 2-hydroxy-3-oxopropanoate + pyruvate  (cytosol)
   Genes: KBHEEJON_00693

166. hydroxypyruvate isomerase, EC 5.3.1.22
   3-hydroxypyruvate <=> 2-hydroxy-3-oxopropanoate  (cytosol)
   Genes: KBHEEJON_04111

167. Arbutin 6-phosphate glucohydrolase, EC 3.2.1.86
   arbutin 6-phosphate(2-) + H2O => D-glucopyranose 6-phosphate(2-) + hydroquinone  (cytosol)
   Genes: KBHEEJON_00909 or KBHEEJON_01119

168. Phytase (periplasm)
   6 H2O + myo-inositol hexakisphosphate(12-) => myo-inositol + 6 phosphate  (periplasm)
   Genes: KBHEEJON_03536

169. alpha,alpha-trehalase (periplasm), EC 3.2.1.28
   H2O + alpha,alpha-trehalose => 2 D-glucopyranose  (periplasm)
   Genes: KBHEEJON_03002

170. Lyxose isomerase, EC 5.3.1.-
   L-lyxopyranose => L-xylulose  (cytosol)
   Genes: KBHEEJON_05175

171. aldose-1-epimerase, EC 5.1.3.3
   beta-D-galactose => alpha-D-galactose  (periplasm)
   Genes: KBHEEJON_03881

172. UDPgalactose pyrophosphohydrolase, EC 3.6.1.45
   H2O + UDP-alpha-D-galactose(2-) => alpha-D-galactose 1-phosphate(2-) + 2 hydron + uridine 5'-monophosphate(2-)  (periplasm)
   Genes: KBHEEJON_04145

173. D-galactose 1-phosphatase, EC 3.1.3.94
   alpha-D-galactose 1-phosphate(2-) + H2O => alpha-D-galactose + phosphate  (periplasm)
   Genes: KBHEEJON_03516

174. UDP-N-acetyl-D-glucosamine pyrophosphohydrolase (periplasm), EC 3.6.1.45
   H2O + UDP-N-acetyl-alpha-D-glucosamine(2-) => N-acetyl-alpha-D-glucosamine 1-phosphate(2-) + 2 hydron + uridine 5'-monophosphate(2-)  (periplasm)
   Genes: KBHEEJON_04145

175. N-acetyl-D-glucosamine 1-phosphatase (periplasm), EC 3.1.3.10
   N-acetyl-alpha-D-glucosamine 1-phosphate(2-) + H2O => N-acetyl-D-glucosamine + phosphate  (periplasm)

176. UDP-N-acetyl-D-galactosamine pyrophosphohydrolase (periplasm), EC 3.6.1.45
   H2O + UDP-N-acetyl-alpha-D-galactosamine(2-) => N-acetyl-alpha-D-galactosamine 1-phosphate(2-) + 2 hydron + uridine 5'-monophosphate(2-)  (periplasm)
   Genes: KBHEEJON_04145

177. N-acetyl-D-galactosamine 1-phosphatase (periplasm), EC 3.1.3.10
   N-acetyl-alpha-D-galactosamine 1-phosphate(2-) + H2O => N-acetyl-alpha-D-galactosamine + phosphate  (periplasm)

178. UDP-D-glucuronate pyrophosphohydrolase (periplasm)
   H2O + UDP-alpha-D-glucuronate(3-) => 1-phosphonato-alpha-D-glucuronate(3-) + 2 hydron + uridine 5'-monophosphate(2-)  (periplasm)
   Genes: KBHEEJON_04145

179. Glucuronate 1-phosphate phosphatase (periplasm)
   1-phosphonato-alpha-D-glucuronate(3-) + H2O => D-glucopyranuronate + phosphate  (periplasm)

180. b-galactosidase, EC 3.2.1.108, 3.2.1.23
   H2O + lactose => alpha-D-galactose + D-glucopyranose  (periplasm)
   Genes: KBHEEJON_01698

181. L-fucose isomerase, EC 5.3.1.3
   D-arabinopyranose <=> D-ribulose  (cytosol)
   Genes: KBHEEJON_01028

182. ribose 5-phosphate phosphatase
   H2O + D-ribofuranose 5-phosphate(2-) => phosphate + D-ribofuranose  (periplasm)
   Genes: KBHEEJON_05007 or KBHEEJON_04246

183. Uridine hydrolase, EC 3.2.2.3
   H2O + uridine => D-ribofuranose + uracil  (cytosol)
   Genes: KBHEEJON_01663 or KBHEEJON_03986 or KBHEEJON_04646

184. galactarate dehydratase, EC 4.2.1.42
   galactarate(2-) => 5-dehydro-4-deoxy-D-glucarate(2-) + H2O  (cytosol)
   Genes: KBHEEJON_00691

185. glycerol 2-phosphate phosphatase (periplasmic), EC 3.1.3.19
   glycerol 2-phosphate(2-) + H2O => glycerol + phosphate  (periplasm)
   Genes: KBHEEJON_05007 or KBHEEJON_04246

186. UDPglucose pyrophosphohydrolase, EC 3.6.1.45, 3.6.1.8, 3.6.1.9
   H2O + UDP-alpha-D-glucose(2-) => D-glucopyranose 1-phosphate(2-) + 2 hydron + uridine 5'-monophosphate(2-)  (periplasm)
   Genes: KBHEEJON_04145

187. 2-deoxyglucose-6-phosphatase, EC 3.1.3.68
   2-deoxy-D-glucopyranose 6-phosphate(2-) + H2O => 2-deoxy-D-glucopyranose + phosphate  (cytosol)
   Genes: KBHEEJON_05257 or KBHEEJON_02276 or KBHEEJON_01535 or KBHEEJON_04179

188. 6-phospho-beta-glucosidase
   6-phosphonato-beta-D-glucosyl-(1->4)-D-glucose(2-) + H2O => D-glucopyranose 6-phosphate(2-) + D-glucopyranose  (cytosol)
   Genes: KBHEEJON_02269 or KBHEEJON_01119

189. D(-)-tartrate dehydratase, EC 4.2.1.81
   D-tartrate(2-) => H2O + oxaloacetate(2-)  (cytosol)
   Genes: KBHEEJON_04937

190. fructoselysine 3-epimerase
   psicosyllysine(1+) <=> fructosyllysine(1+)  (cytosol)
   Genes: KBHEEJON_00460

191. cyclic bis(3->5')diguanylate phosphodiesterase
   c-di-GMP(2-) + H2O => pGpG(3-) + hydron  (cytosol)
   Genes: KBHEEJON_01337 or KBHEEJON_02777 or KBHEEJON_00275 or KBHEEJON_02529 or KBHEEJON_04319

192. Phosphogluconate phosphatase
   6-phosphonatooxy-D-gluconate + H2O => D-gluconate + phosphate  (cytosol)
   Genes: KBHEEJON_00029 or KBHEEJON_01146

193. glycerol-2-phosphate phosphatase, EC 3.1.3.19
   glycerol 2-phosphate(2-) + H2O => glycerol + phosphate  (cytosol)
   Genes: KBHEEJON_01302

194. 2-hydroxyethyldisulfide reductase
   2,2'-dithiodiethanol + 2 glutathionate(1-) => glutathione disulfide(2-) + 2 mercaptoethanol  (cytosol)
   Genes: KBHEEJON_00819 or KBHEEJON_01526

195. phenylhydantoinase
   D-5-phenylhydantoin + H2O => N-carbamoyl-D-phenylglycine  (cytosol)
   Genes: KBHEEJON_00937

196. chito-oligosaccharide mono-deacetylase
   diacetylchitobiose-6'-phosphate(2-) + H2O => acetate + N'-monoacetylchitobiose-6'-phosphate(1-)  (cytosol)
   Genes: KBHEEJON_02270

197. monoacetylchitobiose-6-phosphate hydrolase
   H2O + N'-monoacetylchitobiose-6'-phosphate(1-) => N-acetyl-D-glucosamine 6-phosphate(2-) + 2-ammonio-2-deoxy-D-glucopyranose  (cytosol)
   Genes: KBHEEJON_02269

198. erythrose-4-phosphate phosphatase
   D-erythrose 4-phosphate(2-) + H2O => D-erythrose + phosphate  (cytosol)
   Genes: KBHEEJON_03769 or KBHEEJON_01535 or KBHEEJON_01146 or KBHEEJON_05257 or KBHEEJON_02276

199. Ribulose-5-Phosphate Phosphatase
   H2O + D-ribulose 5-phosphate(2-) => phosphate + D-ribulose  (cytosol)
   Genes: KBHEEJON_01535

200. 3-phosphohydroxypyruvate phosphatase
   3-phosphonatooxypyruvate(3-) + H2O => 3-hydroxypyruvate + phosphate  (cytosol)
   Genes: KBHEEJON_02189

201. L-rhamnonate dehydratase
   L-rhamnonate <=> H2O + 2-dehydro-3-deoxy-L-rhamnonate  (cytosol)
   Genes: KBHEEJON_01578

202. sulfoquinovosidase
   H2O + 3-(alpha-D-6-sulfoquinovosyl)-sn-glycerol(1-) => glycerol + 6-sulfo-alpha-D-quinovose(1-)  (cytosol)
   Genes: KBHEEJON_05206

203. sulfoquinovose isomerase
   6-sulfo-alpha-D-quinovose(1-) => 6-deoxy-6-sulfo-D-fructofuranose(1-)  (cytosol)
   Genes: KBHEEJON_05203

204. D-fructose 1-phosphate phosphatase
   beta-D-fructofuranose 1-phosphate(2-) + H2O => beta-D-fructofuranose + phosphate  (cytosol)
   Genes: KBHEEJON_01146 or KBHEEJON_01535 or KBHEEJON_03769 or KBHEEJON_00048

205. 2-O-alpha-mannosyl-6-phosphate-D-glycerate hydrolase, EC 3.2.1.170
   H2O + 2-O-(6-phospho-alpha-D-mannosyl)-D-glycerate => D-glycerate + alpha-D-mannose 6-phosphate(2-)  (cytosol)
   Genes: GAP

206. galactonate dehydratase, EC 4.2.1.140, 4.2.1.6
   D-galactonate => 2-dehydro-3-deoxy-D-galactonate + H2O  (cytosol)
   Genes: GAP

207. D-xylonate dehydratase
   D-xylonate <=> 2-dehydro-3-deoxy-D-arabinonate + H2O  (cytosol)
   Genes: GAP

208. hydroxyphenylacetyl-CoA thioesterase
   3,4-dihydroxyphenylacetyl-CoA(4-) + H2O => (3,4-dihydroxyphenyl)acetate + coenzyme A(4-) + hydron  (cytosol)
   Genes: GAP

Genes: KBHEEJON_02395, KBHEEJON_04611, KBHEEJON_00227, KBHEEJON_05333, KBHEEJON_05152, KBHEEJON_04694, KBHEEJON_00616, KBHEEJON_01127, KBHEEJON_03964, KBHEEJON_00210, KBHEEJON_00800, KBHEEJON_00806, KBHEEJON_04123, KBHEEJON_04798, KBHEEJON_05175, KBHEEJON_04613, KBHEEJON_04860, KBHEEJON_00752, KBHEEJON_00753, KBHEEJON_00693, KBHEEJON_03879, KBHEEJON_04760, KBHEEJON_00723, KBHEEJON_00722, KBHEEJON_00274, KBHEEJON_00226, KBHEEJON_01878, KBHEEJON_03878, KBHEEJON_04284, KBHEEJON_04820, KBHEEJON_03769, KBHEEJON_03967, KBHEEJON_01293, KBHEEJON_01297, KBHEEJON_01295, KBHEEJON_01296, KBHEEJON_01294, KBHEEJON_04234, KBHEEJON_01031, KBHEEJON_02789, KBHEEJON_02960, KBHEEJON_05176, KBHEEJON_01130, KBHEEJON_01821, KBHEEJON_02309, KBHEEJON_00687, KBHEEJON_00680, KBHEEJON_01817, KBHEEJON_01816, KBHEEJON_02668, KBHEEJON_02747, KBHEEJON_00455, KBHEEJON_00238, KBHEEJON_02999, KBHEEJON_03001, KBHEEJON_01416, KBHEEJON_01417, KBHEEJON_03000, KBHEEJON_04646, KBHEEJON_03277, KBHEEJON_03965, KBHEEJON_01146, KBHEEJON_03953, KBHEEJON_02567, KBHEEJON_01657, KBHEEJON_04862, KBHEEJON_04861, KBHEEJON_02103, KBHEEJON_00799, KBHEEJON_04470, KBHEEJON_04612, KBHEEJON_00199, KBHEEJON_00188, KBHEEJON_01028, KBHEEJON_01027, KBHEEJON_01030, KBHEEJON_04993, KBHEEJON_04293, KBHEEJON_04276, KBHEEJON_04274, KBHEEJON_04279, KBHEEJON_00893, KBHEEJON_05127, KBHEEJON_00597, KBHEEJON_04278, KBHEEJON_04296, KBHEEJON_04277, KBHEEJON_01531, KBHEEJON_04102, KBHEEJON_00596, KBHEEJON_01405, KBHEEJON_01663, KBHEEJON_03986, KBHEEJON_04295, KBHEEJON_00701, KBHEEJON_04258, KBHEEJON_00594, KBHEEJON_01043, KBHEEJON_01044, KBHEEJON_02854, KBHEEJON_00909, KBHEEJON_01119, KBHEEJON_03536, KBHEEJON_02104, KBHEEJON_04696, KBHEEJON_00281, KBHEEJON_03002, KBHEEJON_04167, KBHEEJON_02202, KBHEEJON_02546, KBHEEJON_00459, KBHEEJON_02548, KBHEEJON_03881, KBHEEJON_04145, KBHEEJON_01698, KBHEEJON_05007, KBHEEJON_04246, KBHEEJON_04965, KBHEEJON_02545, KBHEEJON_02276, KBHEEJON_00048, KBHEEJON_05257, KBHEEJON_01535, KBHEEJON_00461, KBHEEJON_03516, KBHEEJON_04302, KBHEEJON_05174, KBHEEJON_00691, KBHEEJON_00894, KBHEEJON_04294, KBHEEJON_03880, KBHEEJON_02549, KBHEEJON_04111, KBHEEJON_04179, KBHEEJON_04559, KBHEEJON_03681, KBHEEJON_03680, KBHEEJON_01255, KBHEEJON_00702, KBHEEJON_02269, KBHEEJON_04937, KBHEEJON_00460, KBHEEJON_01458, KBHEEJON_04720, KBHEEJON_01337, KBHEEJON_02777, KBHEEJON_00275, KBHEEJON_02529, KBHEEJON_04319, KBHEEJON_00896, KBHEEJON_00029, KBHEEJON_05203, KBHEEJON_05202, KBHEEJON_01302, KBHEEJON_00819, KBHEEJON_01526, KBHEEJON_02387, KBHEEJON_00937, KBHEEJON_00567, KBHEEJON_02270, KBHEEJON_02823, KBHEEJON_01583, KBHEEJON_00987, KBHEEJON_05200, KBHEEJON_05201, KBHEEJON_04961, KBHEEJON_00322, KBHEEJON_02189, KBHEEJON_01578, KBHEEJON_05206, KBHEEJON_04963, KBHEEJON_04959, KBHEEJON_04960, KBHEEJON_04958, KBHEEJON_04964, KBHEEJON_04967, KBHEEJON_01457, GAP